One subsystem of Path2Models BMID000000142623, a genome-scale metabolic model of Staphylococcus aureus subsp. aureus T0131: 6 reactions and 4 genes.
The model assigns no subsystems; reactions are grouped by the KEGG pathway of their KEGG reaction, so a group may be only a fragment of its pathway. Arrows are two-way because the pipeline did not curate directions.

1. L-Phenylalanine:2-oxoglutarate aminotransferase, EC 2.6.1.1, 2.6.1.24, 2.6.1.42, 2.6.1.5, 2.6.1.57, 2.6.1.58, 2.6.1.60, 2.6.1.7, 2.6.1.9
   2-oxoglutarate + L-phenylalanine <=> keto-phenylpyruvate + L-glutamate  (intracellular)
   Genes: SAT0131_00793 or SAT0131_02956

2. D-Phenylalanine:2-oxoglutarate aminotransferase, EC 2.6.1.21
   2-oxoglutarate + D-phenylalanine zwitterion <=> keto-phenylpyruvate + D-glutamate  (intracellular)
   Genes: SAT0131_01859

3. L-phenylalanine:NAD+ oxidoreductase (deaminating), EC 1.4.1.20, 1.4.1.9
   H2O + NAD(+) + L-phenylalanine <=> H(+) + NADH(2-) + NH4(+) + keto-phenylpyruvate  (intracellular)
   Genes: SAT0131_00793 or SAT0131_02956

4. acetaldehyde:NAD+ oxidoreductase (CoA-acetylating), EC 1.2.1.10
   H(+) + NADH(2-) + acetyl-CoA(4-) <=> CoA + acetaldehyde + NAD(+)  (intracellular)
   Genes: SAT0131_00138

5. L-Phenylalanine:oxygen oxidoreductase (deaminating), EC 1.4.3.2
   H2O + dioxygen + L-phenylalanine <=> NH4(+) + keto-phenylpyruvate + hydrogen peroxide  (intracellular)
   Genes: SAT0131_00793 or SAT0131_02956

6. L-phenylalanine:pyruvate aminotransferase, EC 2.6.1.58
   pyruvate + L-phenylalanine <=> keto-phenylpyruvate + L-alanine zwitterion  (intracellular)
   Genes: SAT0131_00793 or SAT0131_02956

Subsystem: Phenylalanine metabolism